# Cardiolipin Biosynthesis CL(16:0/22:6(4Z,7Z,10Z,13Z,16Z,19Z)/22:5(7Z,10Z,13Z,16Z,19Z)/22:6(4Z,7Z,10Z,13Z,16Z,19Z)) (SMP0077677, PW078693)

Organism: Bos taurus
Category: Metabolic
Propagated by homology from PW028356

## Description
Cardiolipin (CL) is an important component of the inner mitochondrial membrane where it constitutes about 20% of the total lipid composition. It is essential for the optimal function of numerous enzymes that are involved in mitochondrial energy metabolism. (Wikipedia) Cardiolipin biosynthesis occurs mainly in the mitochondria, but there also exists an alternative synthesis route for CDP-diacylglycerol that takes place in the endoplasmic reticulum. This second route may supplement this pathway. All membrane-localized enzymes are coloured dark green in the image. First, dihydroxyacetone phosphate (or glycerone phosphate) from glycolysis is used by the cytosolic enzyme glycerol-3-phosphate dehydrogenase [NAD(+)] to synthesize sn-glycerol 3-phosphate. Second, the mitochondrial outer membrane enzyme glycerol-3-phosphate acyltransferase esterifies an acyl-group to the sn-1 position of sn-glycerol 3-phosphate to form 1-acyl-sn-glycerol 3-phosphate (lysophosphatidic acid or LPA). Third, the enzyme 1-acyl-sn-glycerol-3-phosphate acyltransferase converts LPA into phosphatidic acid (PA or 1,2-diacyl-sn-glycerol 3-phosphate) by esterifying an acyl-group to the sn-2 position of the glycerol backbone. PA is then transferred to the inner mitochondrial membrane to continue cardiolipin synthesis. Fourth, magnesium-dependent phosphatidate cytidylyltransferase catalyzes the conversion of PA into CDP-diacylglycerol. Fifth, CDP-diacylglycerol--glycerol-3-phosphate 3-phosphatidyltransferase synthesizes phosphatidylglycerophosphate (PGP). Sixth, phosphatidylglycerophosphatase and protein-tyrosine phosphatase dephosphorylates PGP to form phosphatidylglycerol (PG). Last, cardiolipin synthase catalyzes the synthesis of cardiolipin by transferring a phosphatidyl group from a second CDP-diacylglycerol to PG. It requires a divalent metal cation cofactor.

## Reactions
1. NADH + Dihydroxyacetone phosphate + Hydrogen Ion => NAD + Glycerol 3-phosphate; enzyme: Glycerol-3-phosphate dehydrogenase [NAD(+)], cytoplasmic (GPD1)
2. Palmityl-CoA + Glycerol 3-phosphate => Coenzyme A + LPA(16:0/0:0); enzyme: Dihydroxyacetone phosphate acyltransferase (GNPAT)
3. Docosahexaenoyl-CoA + LPA(16:0/0:0) => Coenzyme A + PA(16:0/22:6(4Z,7Z,10Z,13Z,16Z,19Z)); enzyme: 1-acyl-sn-glycerol-3-phosphate acyltransferase delta (AGPAT4)
4. Transport: PA(16:0/22:6(4Z,7Z,10Z,13Z,16Z,19Z)) [Mitochondrial Outer Membrane] => PA(16:0/22:6(4Z,7Z,10Z,13Z,16Z,19Z)) [Mitochondrial Inner Membrane]
5. Cytidine triphosphate + PA(16:0/22:6(4Z,7Z,10Z,13Z,16Z,19Z)) => CDP-DG(16:0/22:6(4Z,7Z,10Z,13Z,16Z,19Z)) + Pyrophosphate; enzyme: Phosphatidate cytidylyltransferase 2 (CDS2); EC 2.7.7.41
6. CDP-DG(16:0/22:6(4Z,7Z,10Z,13Z,16Z,19Z)) + Glycerol 3-phosphate => Cytidine monophosphate + PGP(16:0/22:6(4Z,7Z,10Z,13Z,16Z,19Z)); enzyme: CDP-diacylglycerol--glycerol-3-phosphate 3-phosphatidyltransferase, mitochondrial (PGS1); EC 2.7.8.5
7. Water + PGP(16:0/22:6(4Z,7Z,10Z,13Z,16Z,19Z)) => PG(16:0/22:6(4Z,7Z,10Z,13Z,16Z,19Z)) + Phosphate; enzyme: Protein tyrosine phosphatase, mitochondrial 1 (PTPMT1)
8. PG(16:0/22:6(4Z,7Z,10Z,13Z,16Z,19Z)) + CDP-DG(22:5(7Z,10Z,13Z,16Z,19Z)/22:6(4Z,7Z,10Z,13Z,16Z,19Z)) => Cytidine monophosphate + CL(16:0/22:6(4Z,7Z,10Z,13Z,16Z,19Z)/22:5(7Z,10Z,13Z,16Z,19Z)/22:6(4Z,7Z,10Z,13Z,16Z,19Z)); enzyme: CRLS1 protein (CRLS1)

## Linked pathways
Glycolysis via Dihydroxyacetone phosphate

## Proteins
Glycerol-3-phosphate dehydrogenase [NAD(+)], cytoplasmic (GPD1, Q5EA88); Phosphatidate cytidylyltransferase 2 (CDS2, A0JNC1); Dihydroxyacetone phosphate acyltransferase (GNPAT, A4IF87); CDP-diacylglycerol--glycerol-3-phosphate 3-phosphatidyltransferase, mitochondrial (PGS1, Q2KJ28); CRLS1 protein (CRLS1, A5PJS7); Protein tyrosine phosphatase, mitochondrial 1 (PTPMT1, Q2NKZ7); 1-acyl-sn-glycerol-3-phosphate acyltransferase delta (AGPAT4, Q5E9R2)

## Metabolites
CDP-DG(16:0/22:6(4Z,7Z,10Z,13Z,16Z,19Z)); CDP-DG(22:5(7Z,10Z,13Z,16Z,19Z)/22:6(4Z,7Z,10Z,13Z,16Z,19Z)); CL(16:0/22:6(4Z,7Z,10Z,13Z,16Z,19Z)/22:5(7Z,10Z,13Z,16Z,19Z)/22:6(4Z,7Z,10Z,13Z,16Z,19Z)); Coenzyme A; Cytidine monophosphate; Cytidine triphosphate; Dihydroxyacetone phosphate; Docosahexaenoyl-CoA; Glycerol 3-phosphate; Hydrogen Ion; LPA(16:0/0:0); NAD; NADH; PA(16:0/22:6(4Z,7Z,10Z,13Z,16Z,19Z)); PG(16:0/22:6(4Z,7Z,10Z,13Z,16Z,19Z)); PGP(16:0/22:6(4Z,7Z,10Z,13Z,16Z,19Z)); Palmityl-CoA; Phosphate; Pyrophosphate; Water

## References
PMID 22409430